Cardiolipin Biosynthesis CL(i-12:0/a-21:0/i-22:0/i-20:0) (SMP0050715, PW051623)

Organism: Homo sapiens
Category: Disease

Summary:
Cardiolipin (CL) is an important component of the inner mitochondrial membrane where it constitutes about 20% of the total lipid composition. It is essential for the optimal function of numerous enzymes that are involved in mitochondrial energy metabolism. (Wikipedia) Cardiolipin biosynthesis occurs mainly in the mitochondria, but there also exists an alternative synthesis route for CDP-diacylglycerol that takes place in the endoplasmic reticulum. This second route may supplement this pathway. All membrane-localized enzymes are coloured dark green in the image. First, dihydroxyacetone phosphate (or glycerone phosphate) from glycolysis is used by the cytosolic enzyme glycerol-3-phosphate dehydrogenase [NAD(+)] to synthesize sn-glycerol 3-phosphate. Second, the mitochondrial outer membrane enzyme glycerol-3-phosphate acyltransferase esterifies an acyl-group to the sn-1 position of sn-glycerol 3-phosphate to form 1-acyl-sn-glycerol 3-phosphate (lysophosphatidic acid or LPA). Third, the enzyme 1-acyl-sn-glycerol-3-phosphate acyltransferase converts LPA into phosphatidic acid (PA or 1,2-diacyl-sn-glycerol 3-phosphate) by esterifying an acyl-group to the sn-2 position of the glycerol backbone. PA is then transferred to the inner mitochondrial membrane to continue cardiolipin synthesis. Fourth, magnesium-dependent phosphatidate cytidylyltransferase catalyzes the conversion of PA into CDP-diacylglycerol. Fifth, CDP-diacylglycerol--glycerol-3-phosphate 3-phosphatidyltransferase synthesizes phosphatidylglycerophosphate (PGP). Sixth, phosphatidylglycerophosphatase and protein-tyrosine phosphatase dephosphorylates PGP to form phosphatidylglycerol (PG). Last, cardiolipin synthase catalyzes the synthesis of cardiolipin by transferring a phosphatidyl group from a second CDP-diacylglycerol to PG. It requires a divalent metal cation cofactor. Newly synthesized cardiolipins undergo remodeling, a process carried out by the enzyme tafazzin. A mutated tafazzin gene disrupts this post-synthetic remodeling and causes Barth syndrome (BTHS), an X-linked human disease (PMID: 16973164). BTHS patients seem to lack acyl specificity and consequently, many potential cardiolipin species can exist (PMID: 16226238).

Steps:
1. NADH + Dihydroxyacetone phosphate + Hydrogen Ion => NAD + Glycerol 3-phosphate; enzyme: Glycerol-3-phosphate dehydrogenase [NAD(+)], cytoplasmic (GPD1)
2. Isododecanoyl-CoA + Glycerol 3-phosphate => Coenzyme A + LPA(i-12:0/0:0); enzyme: Glycerol-3-phosphate acyltransferase 1, mitochondrial (GPAM)
3. LPA(i-12:0/0:0) + Anteisoheneicosanoyl-CoA => Coenzyme A + PA(i-12:0/a-21:0); enzyme: 1-acyl-sn-glycerol-3-phosphate acyltransferase epsilon (AGPAT5)
4. Cytidine triphosphate + PA(i-12:0/a-21:0) => CDP-DG(i-12:0/a-21:0) + Pyrophosphate; enzyme: Phosphatidate cytidylyltransferase 2 (CDS2); EC 2.7.7.41
5. CDP-DG(i-12:0/a-21:0) + Glycerol 3-phosphate => Cytidine monophosphate + PGP(i-12:0/a-21:0); enzyme: CDP-diacylglycerol--glycerol-3-phosphate 3-phosphatidyltransferase, mitochondrial (PGS1); EC 2.7.8.5
6. Water + PGP(i-12:0/a-21:0) => Phosphate + PG(i-12:0/a-21:0); enzyme: Phosphatidylglycerophosphatase and protein-tyrosine phosphatase 1 (PTPMT1)
7. CDP-DG(i-22:0/i-20:0) + PG(i-12:0/a-21:0) => Cytidine monophosphate + CL(i-12:0/a-21:0/i-22:0/i-20:0); enzyme: Cardiolipin synthase (CRLS1)

Linked pathways:
Glycolysis via Dihydroxyacetone phosphate

Proteins:
Phosphatidate cytidylyltransferase 2 (CDS2, O95674); Cardiolipin synthase (CRLS1, Q9UJA2); CDP-diacylglycerol--glycerol-3-phosphate 3-phosphatidyltransferase, mitochondrial (PGS1, Q32NB8); Glycerol-3-phosphate acyltransferase 1, mitochondrial (GPAM, Q9HCL2); Glycerol-3-phosphate dehydrogenase [NAD(+)], cytoplasmic (GPD1, P21695); Phosphatidylglycerophosphatase and protein-tyrosine phosphatase 1 (PTPMT1, Q8WUK0); 1-acyl-sn-glycerol-3-phosphate acyltransferase epsilon (AGPAT5, Q9NUQ2)

Metabolites:
Anteisoheneicosanoyl-CoA; CDP-DG(i-12:0/a-21:0); CDP-DG(i-22:0/i-20:0); CL(i-12:0/a-21:0/i-22:0/i-20:0); Coenzyme A; Cytidine monophosphate; Cytidine triphosphate; Dihydroxyacetone phosphate; Glycerol 3-phosphate; Hydrogen Ion; Isododecanoyl-CoA; LPA(i-12:0/0:0); NAD; NADH; PA(i-12:0/a-21:0); PG(i-12:0/a-21:0); PGP(i-12:0/a-21:0); Phosphate; Pyrophosphate; Water

References:
PMID 16678169, PMID 21173190, PMID 22409430, PMID 18238778, PMID 16460752, PMID 24549054, PMID 7772607, PMID 14702039, PMID 17974005